# Carbon metabolism - Colwellia sp. PAMC 21821
KEGG pathway colw01200
Organism: Colwellia sp. PAMC 21821 (Prokaryotes > Bacteria > other Gammaproteobacteria > Colwellia)
The steps and any description are KEGG's general ones. This genome's genes are matched to them by orthology.
Class: Pathway map

Carbon metabolism is the most basic aspect of life. This map presents an overall view of central carbon metabolism, where the number of carbons is shown for each compound denoted by a circle, excluding a cofactor (CoA, CoM, THF, or THMPT) that is replaced by an asterisk. The map contains carbon utilization pathways of glycolysis (map00010), pentose phosphate pathway (map00030), and citrate cycle (map00020), and six known carbon fixation pathways (map00710 and map00720) as well as some pathways of methane metabolism (map00680). The six carbon fixation pathways are: (1) reductive pentose phosphate cycle (Calvin cycle) in plants and cyanobacteria that perform oxygenic photosynthesis, (2) reductive citrate cycle in photosynthetic green sulfur bacteria and some chemolithoautotrophs, (3) 3-hydroxypropionate bi-cycle in photosynthetic green nonsulfur bacteria, two variants of 4-hydroxybutyrate pathways in Crenarchaeota called (4) hydroxypropionate-hydroxybutyrate cycle and (5) dicarboxylate-hydroxybutyrate cycle, and (6) reductive acetyl-CoA pathway in methanogenic bacteria.

## Pentose phosphate pathway (Pentose phosphate cycle) (module M00004, complete in this genome)
1. beta-D-Glucose 6-phosphate => D-Glucono-1,5-lactone 6-phosphate. beta-D-Glucose 6-phosphate + NADP+ <=> D-Glucono-1,5-lactone 6-phosphate + NADPH + H+ (R02736, EC 1.1.1.363, 1.1.1.49). Catalysed by glucose-6-phosphate 1-dehydrogenase: A3Q33_16755. Alternatively: beta-D-Glucose 6-phosphate + NAD+ <=> D-Glucono-1,5-lactone 6-phosphate + NADH + H+ (R10907, EC 1.1.1.363). Catalysed by glucose-6-phosphate 1-dehydrogenase: A3Q33_16755.
2. D-Glucono-1,5-lactone 6-phosphate => 6-Phospho-D-gluconate. D-Glucono-1,5-lactone 6-phosphate + H2O <=> 6-Phospho-D-gluconate (R02035, EC 3.1.1.31). Catalysed by 6-phosphogluconolactonase: A3Q33_16760.
3. 6-Phospho-D-gluconate => D-Ribulose 5-phosphate. 6-Phospho-D-gluconate + NADP+ <=> D-Ribulose 5-phosphate + CO2 + NADPH + H+ (R01528, EC 1.1.1.44). Catalysed by 6-phosphogluconate dehydrogenase: A3Q33_16790. Alternatively: 6-Phospho-D-gluconate + NAD+ <=> D-Ribulose 5-phosphate + CO2 + NADH + H+ (R10221, EC 1.1.1.343). Catalysed by 6-phosphogluconate dehydrogenase: A3Q33_16790.
4. D-Ribulose 5-phosphate <=> D-Xylulose 5-phosphate (R01529, EC 5.1.3.1). Catalysed by ribulose-phosphate 3-epimerase: A3Q33_10025.
5. From the product of step 3: D-Ribulose 5-phosphate <=> D-Ribose 5-phosphate. D-Ribose 5-phosphate <=> D-Ribulose 5-phosphate (R01056, EC 5.3.1.6). Catalysed by ribose 5-phosphate isomerase A: A3Q33_04330.
6. D-Ribose 5-phosphate + D-Xylulose 5-phosphate <=> Sedoheptulose 7-phosphate + D-Glyceraldehyde 3-phosphate. Sedoheptulose 7-phosphate + D-Glyceraldehyde 3-phosphate <=> D-Ribose 5-phosphate + D-Xylulose 5-phosphate (R01641, EC 2.2.1.1). Catalysed by transketolase: A3Q33_04670, A3Q33_17450.
7. Sedoheptulose 7-phosphate + D-Glyceraldehyde 3-phosphate <=> D-Erythrose 4-phosphate + D-Fructose 6-phosphate (R08575, EC 2.2.1.2). Catalysed by transaldolase: A3Q33_03375, A3Q33_17455.
8. D-Erythrose 4-phosphate + D-Xylulose 5-phosphate <=> D-Fructose 6-phosphate + D-Glyceraldehyde 3-phosphate. D-Fructose 6-phosphate + D-Glyceraldehyde 3-phosphate <=> D-Erythrose 4-phosphate + D-Xylulose 5-phosphate (R01067, EC 2.2.1.1). Catalysed by transketolase: A3Q33_04670, A3Q33_17450.
9. D-Fructose 6-phosphate <=> alpha-D-Glucose 6-phosphate. alpha-D-Glucose 6-phosphate <=> D-Fructose 6-phosphate (R13199, EC 5.3.1.9). Catalysed by glucose-6-phosphate isomerase: A3Q33_00715, A3Q33_04185, pgi (A3Q33_14755), pgi (A3Q33_17445).
10. alpha-D-Glucose 6-phosphate <=> beta-D-Glucose 6-phosphate (R02739, EC 5.3.1.9). Catalysed by glucose-6-phosphate isomerase: A3Q33_00715, A3Q33_04185, pgi.

## Citrate cycle (TCA cycle, Krebs cycle) (module M00009, complete in this genome)
1. Acetyl-CoA + Oxaloacetate <=> Citrate. Citrate + CoA <=> Acetyl-CoA + H2O + Oxaloacetate (R00351, EC 2.3.3.1, 2.3.3.5). Catalysed by citrate synthase: gltA (A3Q33_16325); 2-methylcitrate synthase: A3Q33_19060.
2. Citrate => Isocitrate. Citrate <=> cis-Aconitate + H2O (R01325, EC 4.2.1.3). Catalysed by aconitate hydratase: acnA (A3Q33_18610); aconitate hydratase 2 / 2-methylisocitrate dehydratase: A3Q33_05795. Then: Isocitrate <=> cis-Aconitate + H2O (R01900, EC 4.2.1.3). Catalysed by aconitate hydratase: acnA; aconitate hydratase 2 / 2-methylisocitrate dehydratase: A3Q33_05795. Alternatively: Citrate <=> Isocitrate (R01324, EC 4.2.1.3). Catalysed by aconitate hydratase: acnA; aconitate hydratase 2 / 2-methylisocitrate dehydratase: A3Q33_05795.
3. Isocitrate => 2-Oxoglutarate. Isocitrate + NADP+ <=> Oxalosuccinate + NADPH + H+ (R01899, EC 1.1.1.42). Catalysed by isocitrate dehydrogenase: A3Q33_17020, A3Q33_17025. Then: Oxalosuccinate <=> 2-Oxoglutarate + CO2 (R00268, EC 1.1.1.42). Catalysed by isocitrate dehydrogenase: A3Q33_17020, A3Q33_17025. Alternatively: Isocitrate + NADP+ <=> 2-Oxoglutarate + CO2 + NADPH + H+ (R00267, EC 1.1.1.42). Catalysed by isocitrate dehydrogenase: A3Q33_17020, A3Q33_17025. Alternatively: Isocitrate + NAD+ <=> 2-Oxoglutarate + CO2 + NADH + H+ (R00709, EC 1.1.1.41). Catalysed by isocitrate dehydrogenase (NAD+): A3Q33_15930.
4. 2-Oxoglutarate + Enzyme N6-(lipoyl)lysine => [Dihydrolipoyllysine-residue succinyltransferase] S-succinyldihydrolipoyllysine. 2-Oxoglutarate + Thiamin diphosphate <=> 3-Carboxy-1-hydroxypropyl-ThPP + CO2 (R00621, EC 1.2.4.2). Catalysed by 2-oxoglutarate dehydrogenase E1 component: A3Q33_16350. Then: 3-Carboxy-1-hydroxypropyl-ThPP + Enzyme N6-(lipoyl)lysine <=> [Dihydrolipoyllysine-residue succinyltransferase] S-succinyldihydrolipoyllysine + Thiamin diphosphate (R03316, EC 1.2.4.2). Catalysed by 2-oxoglutarate dehydrogenase E1 component: A3Q33_16350. Alternatively: 2-Oxoglutarate + Enzyme N6-(lipoyl)lysine <=> [Dihydrolipoyllysine-residue succinyltransferase] S-succinyldihydrolipoyllysine + CO2 (R01700, EC 1.2.4.2). Catalysed by 2-oxoglutarate dehydrogenase E1 component: A3Q33_16350.
5. [Dihydrolipoyllysine-residue succinyltransferase] S-succinyldihydrolipoyllysine => Succinyl-CoA + Enzyme N6-(dihydrolipoyl)lysine. Succinyl-CoA + Enzyme N6-(dihydrolipoyl)lysine <=> CoA + [Dihydrolipoyllysine-residue succinyltransferase] S-succinyldihydrolipoyllysine (R02570, EC 2.3.1.61). Catalysed by 2-oxoglutarate dehydrogenase E2 component (dihydrolipoamide succinyltransferase): A3Q33_16355.
6. Enzyme N6-(dihydrolipoyl)lysine => Enzyme N6-(lipoyl)lysine. Enzyme N6-(dihydrolipoyl)lysine + NAD+ <=> Enzyme N6-(lipoyl)lysine + NADH + H+ (R07618, EC 1.8.1.4). Catalysed by dihydrolipoyl dehydrogenase: A3Q33_05810.
7. Succinyl-CoA <=> Succinate. ATP + Succinate + CoA <=> ADP + Orthophosphate + Succinyl-CoA (R00405, EC 6.2.1.5). Catalysed by succinyl-CoA synthetase alpha subunit: A3Q33_16365; succinyl-CoA synthetase beta subunit: sucC (A3Q33_16360).
8. Succinate <=> Fumarate. Quinone + Succinate <=> Hydroquinone + Fumarate (R02164, EC 1.3.5.1). Catalysed by succinate dehydrogenase flavoprotein subunit: sdhA (A3Q33_16340); succinate dehydrogenase iron-sulfur subunit: sdhB (A3Q33_16345); succinate dehydrogenase cytochrome b subunit: A3Q33_16330; succinate dehydrogenase membrane anchor subunit: sdhD (A3Q33_16335).
9. Fumarate <=> (S)-Malate. (S)-Malate <=> Fumarate + H2O (R01082, EC 4.2.1.2). Catalysed by fumarate hydratase, class I: A3Q33_13780; fumarate hydratase, class II: aspA (A3Q33_06680).
10. (S)-Malate <=> Oxaloacetate. (S)-Malate + NAD+ <=> Oxaloacetate + NADH + H+ (R00342, EC 1.1.1.37). Catalysed by malate dehydrogenase: A3Q33_06015.

## Glycolysis, core module involving three-carbon compounds (module M00002, complete in this genome)
1. Glycerone phosphate <=> D-Glyceraldehyde 3-phosphate. D-Glyceraldehyde 3-phosphate <=> Glycerone phosphate (R01015, EC 5.3.1.1). Catalysed by triosephosphate isomerase (TIM): A3Q33_00585.
2. D-Glyceraldehyde 3-phosphate <=> 3-Phospho-D-glyceroyl phosphate. D-Glyceraldehyde 3-phosphate + Orthophosphate + NAD+ <=> 3-Phospho-D-glyceroyl phosphate + NADH + H+ (R01061, EC 1.2.1.12). Catalysed by glyceraldehyde 3-phosphate dehydrogenase (phosphorylating): A3Q33_16785, A3Q33_16795.
3. 3-Phospho-D-glyceroyl phosphate <=> 3-Phospho-D-glycerate. ATP + 3-Phospho-D-glycerate <=> ADP + 3-Phospho-D-glyceroyl phosphate (R01512, EC 2.7.2.3). Catalysed by phosphoglycerate kinase: A3Q33_04680.
4. 3-Phospho-D-glycerate <=> 2-Phospho-D-glycerate. 2-Phospho-D-glycerate <=> 3-Phospho-D-glycerate (R01518, EC 5.4.2.11, 5.4.2.12). Catalysed by 2,3-bisphosphoglycerate-dependent phosphoglycerate mutase: A3Q33_10895; 2,3-bisphosphoglycerate-independent phosphoglycerate mutase: A3Q33_09815.
5. 2-Phospho-D-glycerate <=> Phosphoenolpyruvate. 2-Phospho-D-glycerate <=> Phosphoenolpyruvate + H2O (R00658, EC 4.2.1.11). Catalysed by enolase 1/2/3: eno (A3Q33_03075).
6. Phosphoenolpyruvate => Pyruvate. ATP + Pyruvate <=> ADP + Phosphoenolpyruvate (R00200, EC 2.7.1.40). Catalysed by pyruvate kinase: A3Q33_16745.

## Methylcitrate cycle (module M00982, complete in this genome)
1. Oxaloacetate + Propanoyl-CoA <=> 2-Methylcitrate. 2-Methylcitrate + CoA <=> Propanoyl-CoA + Oxaloacetate + H2O (R00931, EC 2.3.3.5). Catalysed by 2-methylcitrate synthase: A3Q33_19060.
2. 2-Methylcitrate => 2-Methyl-trans-aconitate. 2-Methylcitrate <=> 2-Methyl-trans-aconitate + H2O (R11263, EC 4.2.1.117). Catalysed by 2-methylcitrate dehydratase (2-methyl-trans-aconitate forming): A3Q33_19055.
3. 2-Methyl-trans-aconitate <=> (Z)-But-2-ene-1,2,3-tricarboxylate (R11264, EC 5.3.3.-). Catalysed by 2-methylaconitate isomerase: A3Q33_19050.
4. (Z)-But-2-ene-1,2,3-tricarboxylate <=> (2S,3R)-3-Hydroxybutane-1,2,3-tricarboxylate. (2S,3R)-3-Hydroxybutane-1,2,3-tricarboxylate <=> (Z)-But-2-ene-1,2,3-tricarboxylate + H2O (R04425, EC 4.2.1.99). Catalysed by aconitate hydratase 2 / 2-methylisocitrate dehydratase: A3Q33_05795; aconitate hydratase A / 2-methylisocitrate dehydratase: acnA.
5. (2S,3R)-3-Hydroxybutane-1,2,3-tricarboxylate <=> Succinate. (2S,3R)-3-Hydroxybutane-1,2,3-tricarboxylate <=> Pyruvate + Succinate (R00409, EC 4.1.3.30). Catalysed by isocitrate/methylisocitrate lyase: A3Q33_04880; methylisocitrate lyase: prpB (A3Q33_19065).
6. Succinate <=> Fumarate. Reaction R02164 (sdhA, sdhB, A3Q33_16330, sdhD), as in step 8 of module M00009.
7. Fumarate <=> (S)-Malate. Reaction R01082 (A3Q33_13780, aspA), as in step 9 of module M00009.
8. (S)-Malate <=> Oxaloacetate. Reaction R00342 (A3Q33_06015), as in step 10 of module M00009.

## Glyoxylate cycle (module M00012, complete in this genome)
1. Acetyl-CoA + Oxaloacetate <=> Citrate. Reaction R00351 (gltA, A3Q33_19060), as in step 1 of module M00009.
2. Citrate => cis-Aconitate. Reaction R01325 (acnA, A3Q33_05795), as in step 2 of module M00009.
3. cis-Aconitate => Isocitrate. Reaction R01900 (acnA, A3Q33_05795), as in step 2 of module M00009.
4. Isocitrate => Glyoxylate. Isocitrate <=> Succinate + Glyoxylate (R00479, EC 4.1.3.1). Catalysed by isocitrate/methylisocitrate lyase: A3Q33_04880.
5. Acetyl-CoA + Glyoxylate <=> (S)-Malate. (S)-Malate + CoA <=> Acetyl-CoA + H2O + Glyoxylate (R00472, EC 2.3.3.9). Catalysed by malate synthase: A3Q33_04900, A3Q33_19605.
6. (S)-Malate <=> Oxaloacetate. Reaction R00342 (A3Q33_06015), as in step 10 of module M00009.

## Entner-Doudoroff pathway, glucose-6P => glyceraldehyde-3P + pyruvate (module M00008, complete in this genome)
1. beta-D-Glucose 6-phosphate => D-Glucono-1,5-lactone 6-phosphate. Reaction R02736 (A3Q33_16755), as in step 1 of module M00004.
2. D-Glucono-1,5-lactone 6-phosphate => 6-Phospho-D-gluconate. Reaction R02035 (A3Q33_16760), as in step 2 of module M00004.
3. 6-Phospho-D-gluconate => 2-Dehydro-3-deoxy-6-phospho-D-gluconate. 6-Phospho-D-gluconate <=> 2-Dehydro-3-deoxy-6-phospho-D-gluconate + H2O (R02036, EC 4.2.1.12). Catalysed by phosphogluconate dehydratase: A3Q33_16765.
4. 2-Dehydro-3-deoxy-6-phospho-D-gluconate <=> D-Glyceraldehyde 3-phosphate + Pyruvate (R05605, EC 4.1.2.14). Catalysed by 2-dehydro-3-deoxyphosphogluconate aldolase / (4S)-4-hydroxy-2-oxoglutarate aldolase: A3Q33_13255, A3Q33_16775.

## Glycine cleavage system (module M00621, complete in this genome)
1. Glycine + Lipoylprotein <=> [Protein]-S8-aminomethyldihydrolipoyllysine + CO2 (R03425, EC 1.4.4.2). Catalysed by glycine cleavage system P protein (glycine dehydrogenase): A3Q33_02160.
2. [Protein]-S8-aminomethyldihydrolipoyllysine + Tetrahydrofolate <=> Dihydrolipoylprotein + 5,10-Methylenetetrahydrofolate + Ammonia (R04125, EC 2.1.2.10). Catalysed by glycine cleavage system T protein (aminomethyltransferase): gcvT (A3Q33_02170).
3. Dihydrolipoylprotein => Lipoylprotein. Dihydrolipoylprotein + NAD+ <=> Lipoylprotein + NADH + H+ (R03815, EC 1.8.1.4). Catalysed by dihydrolipoyl dehydrogenase: A3Q33_05810.
4. From the substrate of step 2: Glycine + Tetrahydrofolate => Ammonia + 5,10-Methylenetetrahydrofolate. Glycine + Tetrahydrofolate + NAD+ <=> 5,10-Methylenetetrahydrofolate + Ammonia + CO2 + NADH + H+ (R01221, EC 1.4.1.27). Catalysed by glycine cleavage system P protein (glycine dehydrogenase): A3Q33_02160; dihydrolipoyl dehydrogenase: A3Q33_05810; glycine cleavage system T protein (aminomethyltransferase): gcvT; glycine cleavage system H protein: A3Q33_02165.

## Serine biosynthesis, glycerate-3P => serine (module M00020, complete in this genome)
1. 3-Phospho-D-glycerate => 3-Phosphonooxypyruvate. 3-Phospho-D-glycerate + NAD+ <=> 3-Phosphonooxypyruvate + NADH + H+ (R01513, EC 1.1.1.95). Catalysed by D-3-phosphoglycerate dehydrogenase / 2-oxoglutarate reductase: A3Q33_04335.
2. 3-Phosphonooxypyruvate => O-Phospho-L-serine. O-Phospho-L-serine + 2-Oxoglutarate <=> 3-Phosphonooxypyruvate + L-Glutamate (R04173, EC 2.6.1.52). Catalysed by phosphoserine aminotransferase: A3Q33_16600.
3. O-Phospho-L-serine => L-Serine. O-Phospho-L-serine + H2O <=> L-Serine + Orthophosphate (R00582, EC 3.1.3.3). Catalysed by phosphoserine phosphatase: A3Q33_14170.

## Cysteine biosynthesis, serine => cysteine (module M00021, complete in this genome)
1. L-Serine => O-Acetyl-L-serine. L-Serine + Acetyl-CoA <=> O-Acetyl-L-serine + CoA (R00586, EC 2.3.1.30). Catalysed by serine O-acetyltransferase: A3Q33_03590, A3Q33_09615.
2. O-Acetyl-L-serine + Hydrogen sulfide => L-Cysteine. O-Acetyl-L-serine + Hydrogen sulfide <=> L-Cysteine + Acetate (R00897, EC 2.5.1.47). Catalysed by cysteine synthase: A3Q33_20405.

## Reductive pentose phosphate cycle (Calvin cycle) (module M00165, partly present)
1. CO2 + D-Ribulose 1,5-bisphosphate => 3-Phospho-D-glycerate. Reaction R00024. No gene is listed for this step.
2. 3-Phospho-D-glycerate <=> 3-Phospho-D-glyceroyl phosphate. Reaction R01512 (A3Q33_04680), as in step 3 of module M00002.
3. 3-Phospho-D-glyceroyl phosphate <=> D-Glyceraldehyde 3-phosphate. Reaction R01061 (A3Q33_16785, A3Q33_16795), as in step 2 of module M00002.
4. D-Glyceraldehyde 3-phosphate <=> Glycerone phosphate. Reaction R01015 (A3Q33_00585), as in step 1 of module M00002.
5. D-Glyceraldehyde 3-phosphate + Glycerone phosphate <=> D-Fructose 1,6-bisphosphate. D-Fructose 1,6-bisphosphate <=> Glycerone phosphate + D-Glyceraldehyde 3-phosphate (R01068, EC 4.1.2.13). Catalysed by fructose-bisphosphate aldolase, class II: A3Q33_04685, A3Q33_15025, A3Q33_18130.
6. D-Fructose 1,6-bisphosphate => D-Fructose 6-phosphate. D-Fructose 1,6-bisphosphate + H2O <=> D-Fructose 6-phosphate + Orthophosphate (R00762, EC 3.1.3.11). Catalysed by fructose-1,6-bisphosphatase I: A3Q33_11060.
7. D-Fructose 6-phosphate + D-Glyceraldehyde 3-phosphate <=> D-Erythrose 4-phosphate + D-Xylulose 5-phosphate. Reaction R01067 (A3Q33_04670, A3Q33_17450), as in step 8 of module M00004.
8. D-Erythrose 4-phosphate + Glycerone phosphate => Sedoheptulose 1,7-bisphosphate. Sedoheptulose 1,7-bisphosphate <=> Glycerone phosphate + D-Erythrose 4-phosphate (R01829, EC 4.1.2.13). Catalysed by fructose-bisphosphate aldolase, class II: A3Q33_04685, A3Q33_15025, A3Q33_18130.
9. From the product of step 7: D-Erythrose 4-phosphate + D-Fructose 6-phosphate <=> Sedoheptulose 7-phosphate + D-Glyceraldehyde 3-phosphate. Reaction R08575 (A3Q33_03375, A3Q33_17455), as in step 7 of module M00004.
10. From the product of step 8: Sedoheptulose 1,7-bisphosphate => Sedoheptulose 7-phosphate. Reaction R01845. No gene is listed for this step.
11. Sedoheptulose 7-phosphate + D-Glyceraldehyde 3-phosphate <=> D-Ribose 5-phosphate + D-Xylulose 5-phosphate. Reaction R01641 (A3Q33_04670, A3Q33_17450), as in step 6 of module M00004.
12. D-Ribose 5-phosphate <=> D-Ribulose 5-phosphate. Reaction R01056 (A3Q33_04330), as in step 5 of module M00004.
13. From the product of step 11: D-Xylulose 5-phosphate <=> D-Ribulose 5-phosphate. Reaction R01529 (A3Q33_10025), as in step 4 of module M00004.
14. D-Ribulose 5-phosphate => D-Ribulose 1,5-bisphosphate. ATP + D-Ribulose 5-phosphate <=> ADP + D-Ribulose 1,5-bisphosphate (R01523, EC 2.7.1.19). Catalysed by phosphoribulokinase: A3Q33_09515.

## Photorespiration (module M00532, partly present)
1. D-Ribulose 1,5-bisphosphate => 2-Phosphoglycolate + 3-Phospho-D-glycerate. Reaction R03140. No gene is listed for this step.
2. 2-Phosphoglycolate => Glycolate. Reaction R01334. No gene is listed for this step.
3. Glycolate + Oxygen => Glyoxylate + Hydrogen peroxide. Reaction R00475. No gene is listed for this step.
4. Hydrogen peroxide => Oxygen. 2 Hydrogen peroxide <=> Oxygen + 2 H2O (R00009, EC 1.11.1.6). Catalysed by catalase: A3Q33_00955.
5. From the product of step 3: Glyoxylate + L-Glutamate => 2-Oxoglutarate + Glycine. Glycine + 2-Oxoglutarate <=> Glyoxylate + L-Glutamate (R00372, EC 2.6.1.44). Catalysed by alanine-glyoxylate transaminase / serine-glyoxylate transaminase / serine-pyruvate transaminase: A3Q33_16395.
* Alternative to step 5: Glyoxylate => Glycine. L-Alanine + Glyoxylate <=> Pyruvate + Glycine (R00369, EC 2.6.1.44). Catalysed by alanine-glyoxylate transaminase / serine-glyoxylate transaminase / serine-pyruvate transaminase: A3Q33_16395.
6. Glycine => L-Serine. 5,10-Methylenetetrahydrofolate + Glycine + H2O <=> Tetrahydrofolate + L-Serine (R00945, EC 2.1.2.1). Catalysed by glycine hydroxymethyltransferase: glyA (A3Q33_05185).
7. L-Serine + Glyoxylate <=> Hydroxypyruvate + Glycine (R00588, EC 2.6.1.45). Catalysed by alanine-glyoxylate transaminase / serine-glyoxylate transaminase / serine-pyruvate transaminase: A3Q33_16395.
8. Hydroxypyruvate => D-Glycerate. D-Glycerate + NAD+ <=> Hydroxypyruvate + NADH + H+ (R01388, EC 1.1.1.29). Catalysed by glycerate dehydrogenase: A3Q33_11855.
9. D-Glycerate => 3-Phospho-D-glycerate. ATP + D-Glycerate <=> ADP + 3-Phospho-D-glycerate (R01514, EC 2.7.1.31). Catalysed by D-glycerate 3-kinase: A3Q33_10105.
10. From the product of step 7: Glycine => Ammonia. Reaction R01221 (A3Q33_02160, A3Q33_05810, gcvT, A3Q33_02165), as in step 4 of module M00621.

## C4-dicarboxylic acid cycle, phosphoenolpyruvate carboxykinase type (module M00170, partly present)
1. Phosphoenolpyruvate => Oxaloacetate. Orthophosphate + Oxaloacetate <=> H2O + Phosphoenolpyruvate + CO2 (R00345, EC 4.1.1.31). Catalysed by phosphoenolpyruvate carboxylase: A3Q33_01995.
2. Oxaloacetate <=> L-Aspartate. Reaction R00355. No gene is listed for this step.
3. L-Aspartate <=> Oxaloacetate. Reaction R00355. No gene is listed for this step.
4. Oxaloacetate => Phosphoenolpyruvate. ATP + Oxaloacetate <=> ADP + Phosphoenolpyruvate + CO2 (R00341, EC 4.1.1.49). Catalysed by phosphoenolpyruvate carboxykinase (ATP): A3Q33_07380.

## Further reactions
* Acetyl-CoA => Malonyl-CoA. ATP + Acetyl-CoA + HCO3- <=> ADP + Orthophosphate + Malonyl-CoA (R00742, EC 6.4.1.2). Catalysed by acetyl-CoA carboxylase, biotin carboxylase subunit: A3Q33_11090; acetyl-CoA carboxylase carboxyl transferase subunit alpha: A3Q33_16155; acetyl-CoA carboxylase carboxyl transferase subunit beta: A3Q33_13065; acetyl-CoA carboxylase biotin carboxyl carrier protein: A3Q33_11095.
* 3-Hydroxypropionyl-CoA => Propenoyl-CoA. 3-Hydroxypropionyl-CoA <=> Propenoyl-CoA + H2O (R03045, EC 4.2.1.17). Catalysed by 3-hydroxyacyl-CoA dehydrogenase / enoyl-CoA hydratase / 3-hydroxybutyryl-CoA epimerase: fadJ (A3Q33_04095); 3-hydroxyacyl-CoA dehydrogenase / enoyl-CoA hydratase / 3-hydroxybutyryl-CoA epimerase / enoyl-CoA isomerase: fadB (A3Q33_11005).
* Crotonoyl-CoA <=> (S)-3-Hydroxybutanoyl-CoA. (S)-3-Hydroxybutanoyl-CoA <=> Crotonoyl-CoA + H2O (R03026, EC 4.2.1.17). Catalysed by 3-hydroxyacyl-CoA dehydrogenase / enoyl-CoA hydratase / 3-hydroxybutyryl-CoA epimerase: fadJ; 3-hydroxyacyl-CoA dehydrogenase / enoyl-CoA hydratase / 3-hydroxybutyryl-CoA epimerase / enoyl-CoA isomerase: fadB.
* (S)-3-Hydroxybutanoyl-CoA <=> Acetoacetyl-CoA. (S)-3-Hydroxybutanoyl-CoA + NAD+ <=> Acetoacetyl-CoA + NADH + H+ (R01975, EC 1.1.1.35). Catalysed by 3-hydroxyacyl-CoA dehydrogenase / enoyl-CoA hydratase / 3-hydroxybutyryl-CoA epimerase: fadJ; 3-hydroxyacyl-CoA dehydrogenase / enoyl-CoA hydratase / 3-hydroxybutyryl-CoA epimerase / enoyl-CoA isomerase: fadB; 3-hydroxyacyl-CoA dehydrogenase: A3Q33_00935.
* Acetoacetyl-CoA <=> Acetyl-CoA. 2 Acetyl-CoA <=> CoA + Acetoacetyl-CoA (R00238, EC 2.3.1.9). Catalysed by acetyl-CoA C-acetyltransferase: A3Q33_15565, A3Q33_18510, A3Q33_18645, A3Q33_18695.
* Pyruvate => Phosphoenolpyruvate. ATP + Pyruvate + H2O <=> AMP + Phosphoenolpyruvate + Orthophosphate (R00199, EC 2.7.9.2). Catalysed by pyruvate, water dikinase: A3Q33_16965.
* alpha-D-Glucose => alpha-D-Glucose 6-phosphate. ATP + alpha-D-Glucose <=> ADP + alpha-D-Glucose 6-phosphate (R01786, EC 2.7.1.2). Catalysed by glucokinase: A3Q33_16770.
* (S)-Malate <=> Pyruvate. (S)-Malate + NAD+ <=> Pyruvate + CO2 + NADH + H+ (R00214, EC 1.1.1.38). Catalysed by malate dehydrogenase (oxaloacetate-decarboxylating): A3Q33_11875, A3Q33_19660.
* Acetyl phosphate <=> Acetyl-CoA. Acetyl-CoA + Orthophosphate <=> CoA + Acetyl phosphate (R00230, EC 2.3.1.8). Catalysed by phosphate acetyltransferase: A3Q33_11530.
* Acetate => Acetyl-CoA. ATP + Acetate + CoA <=> AMP + Diphosphate + Acetyl-CoA (R00235, EC 6.2.1.1). Catalysed by acetyl-CoA synthetase: A3Q33_05025.
* 10-Formyltetrahydrofolate => 5,10-Methenyltetrahydrofolate. 5,10-Methenyltetrahydrofolate + H2O <=> 10-Formyltetrahydrofolate + H+ (R01655, EC 3.5.4.9). Catalysed by methylenetetrahydrofolate dehydrogenase (NADP+) / methenyltetrahydrofolate cyclohydrolase: A3Q33_00035, A3Q33_13130.
* 5,10-Methenyltetrahydrofolate => 5,10-Methylenetetrahydrofolate. 5,10-Methylenetetrahydrofolate + NADP+ <=> 5,10-Methenyltetrahydrofolate + NADPH (R01220, EC 1.5.1.5). Catalysed by methylenetetrahydrofolate dehydrogenase (NADP+) / methenyltetrahydrofolate cyclohydrolase: A3Q33_00035, A3Q33_13130.
* 3-Oxopropanoate => Acetyl-CoA. 3-Oxopropanoate + CoA + NAD+ <=> Acetyl-CoA + CO2 + NADH + H+ (R00705, EC 1.2.1.18, 1.2.1.27). Catalysed by malonate-semialdehyde dehydrogenase (acetylating) / methylmalonate-semialdehyde dehydrogenase: A3Q33_13865.
* 3-Oxopropanoate => Acetyl-CoA. 3-Oxopropanoate + CoA + NADP+ <=> Acetyl-CoA + CO2 + NADPH + H+ (R00706, EC 1.2.1.18). Catalysed by malonate-semialdehyde dehydrogenase (acetylating) / methylmalonate-semialdehyde dehydrogenase: A3Q33_13865.
* 2-Dehydro-3-deoxy-D-gluconate => 2-Dehydro-3-deoxy-6-phospho-D-gluconate. ATP + 2-Dehydro-3-deoxy-D-gluconate <=> ADP + 2-Dehydro-3-deoxy-6-phospho-D-gluconate (R01541, EC 2.7.1.45). Catalysed by 2-dehydro-3-deoxygluconokinase: A3Q33_13250.
* (S)-Malate <=> Pyruvate + CO2. (S)-Malate + NADP+ <=> Pyruvate + CO2 + NADPH + H+ (R00216, EC 1.1.1.40). Catalysed by malate dehydrogenase (oxaloacetate-decarboxylating)(NADP+): A3Q33_09980, A3Q33_16400.
* D-Ribose 5-phosphate <=> 5-Phospho-alpha-D-ribose 1-diphosphate. ATP + D-Ribose 5-phosphate <=> AMP + 5-Phospho-alpha-D-ribose 1-diphosphate (R01049, EC 2.7.6.1). Catalysed by ribose-phosphate pyrophosphokinase: A3Q33_02495.
* Pyruvate => Acetyl-CoA. Pyruvate + CoA + NAD+ <=> Acetyl-CoA + CO2 + NADH + H+ (R00209, EC 1.2.1.104). Catalysed by pyruvate dehydrogenase E1 component: aceE (A3Q33_05820); dihydrolipoyl dehydrogenase: A3Q33_05810; pyruvate dehydrogenase E2 component (dihydrolipoyllysine-residue acetyltransferase): aceF (A3Q33_05815).
* Crotonoyl-CoA => Butanoyl-CoA. Butanoyl-CoA + NAD+ <=> Crotonoyl-CoA + NADH + H+ (R01171, EC 1.3.1.44). Catalysed by enoyl-[acyl-carrier protein] reductase / trans-2-enoyl-CoA reductase (NAD+): A3Q33_03250.
* (S)-3-Hydroxybutanoyl-CoA <=> Acetoacetyl-CoA. (S)-3-Hydroxybutanoyl-CoA + NADP+ <=> Acetoacetyl-CoA + NADPH + H+ (R01976, EC 1.1.1.157). Catalysed by 3-hydroxybutyryl-CoA dehydrogenase: A3Q33_04020.
* 2-Oxoglutarate => Succinyl-CoA. 2-Oxoglutarate + CoA + NAD+ <=> Succinyl-CoA + CO2 + NADH + H+ (R08549, EC 1.2.1.105). Catalysed by 2-oxoglutarate dehydrogenase E1 component: A3Q33_16350; dihydrolipoyl dehydrogenase: A3Q33_05810; 2-oxoglutarate dehydrogenase E2 component (dihydrolipoamide succinyltransferase): A3Q33_16355.
* alpha-D-Glucose 6-phosphate <=> beta-D-Fructose 6-phosphate (R02740, EC 5.3.1.9). Catalysed by glucose-6-phosphate isomerase: A3Q33_00715, A3Q33_04185, pgi.
* L-Serine => Ammonia + Pyruvate. L-Serine <=> Pyruvate + Ammonia (R00220, EC 4.3.1.17, 4.3.1.19). Catalysed by L-serine dehydratase: A3Q33_13765; threonine dehydratase: A3Q33_07675.
* Formate => CO2. Formate + NAD+ <=> H+ + CO2 + NADH (R00519, EC 1.17.1.9). Catalysed by formate dehydrogenase major subunit: A3Q33_18160; formate dehydrogenase iron-sulfur subunit: A3Q33_18165; formate dehydrogenase subunit delta: A3Q33_18150; formate dehydrogenase subunit gamma: A3Q33_18170.
* Formaldehyde => Formate. S-Formylglutathione + H2O <=> Formate + Glutathione (R00527, EC 3.1.2.12). Catalysed by S-formylglutathione hydrolase: A3Q33_19685.
* Formaldehyde => Formate. S-(Hydroxymethyl)glutathione + NAD+ <=> S-Formylglutathione + NADH + H+ (R06983, EC 1.1.1.284). Catalysed by S-(hydroxymethyl)glutathione dehydrogenase / alcohol dehydrogenase: A3Q33_19690.
* D-Glucono-1,5-lactone => D-Gluconic acid. D-Glucono-1,5-lactone + H2O <=> D-Gluconic acid (R01519, EC 3.1.1.17). Catalysed by gluconolactonase: A3Q33_17425, A3Q33_18080.

## Modules complete in this genome
* Serine biosynthesis, glycerate-3P => serine (M00020)
* Cysteine biosynthesis, serine => cysteine (M00021)
* Citrate cycle, first carbon oxidation, oxaloacetate => 2-oxoglutarate (M00010)
* Citrate cycle, second carbon oxidation, 2-oxoglutarate => oxaloacetate (M00011)
* Glyoxylate cycle (M00012)
* Glycolysis, core module involving three-carbon compounds (M00002)
* Pentose phosphate pathway (Pentose phosphate cycle) (M00004)
* PRPP biosynthesis, ribose-5P => PRPP (M00005)
* Pentose phosphate pathway, oxidative phase, glucose-6P => ribulose-5P (M00006)
* Pentose phosphate pathway, non-oxidative phase, fructose-6P => ribose-5P (M00007)
* Entner-Doudoroff pathway, glucose-6P => glyceraldehyde-3P + pyruvate (M00008)
* Citrate cycle (TCA cycle, Krebs cycle) (M00009)
* Glycine cleavage system (M00621)
* CAM (Crassulacean acid metabolism), dark (M00168)
* Pyruvate oxidation, pyruvate => acetyl-CoA (M00307)
* Methylcitrate cycle (M00982)
